One subsystem of AGORA2 Staphylococcus aureus subsp aureus CIGC340D, a genome-scale metabolic model of Staphylococcus aureus subsp aureus CIGC340D, version 2.01: 33 reactions and 26 genes.

1. (S)-2-methylbutanoyl-CoA:enzyme N6-(dihydrolipoyl)lysine S-(2-methylbutanoyl)transferase, EC 2.3.1.168
   2-methylbutanoyl-CoA(4-) + dihydrolipoamide <-> S-(2-Methylbutanoyl)-dihydrolipoamide + Coenzyme A  (cytosol)
   Genes: DH43_RS13370

2. 3-methylbutanoyl-CoA:enzyme N6-(dihydrolipoyl)lysine, EC 2.3.1.168
   dihydrolipoamide + Isovaleryl-CoA <-> S-(2-Methylbutanoyl)-dihydrolipoamide + Coenzyme A  (cytosol)
   Genes: DH43_RS13370

3. LPAMMBT2, EC 1.2.4.4
   2-Methyl-1-hydroxybutyl-TPP + lipoamide <-> S-(2-Methylbutanoyl)-dihydrolipoamide + Thiamine diphosphate  (cytosol)
   Genes: DH43_RS13380 and DH43_RS13375

4. Branched-chain alpha-keto acid dehydrogenase, E1 component, beta subunit (EC 1.2.4.4)
   3-methyl-2-oxobutanoate + proton + Thiamine diphosphate -> 2-Methyl-1-hydroxypropyl-TPP + Carbon dioxide  (cytosol)
   Genes: DH43_RS13375 and DH43_RS13380

5. LPAMMPT, EC 1.2.4.4
   2-Methyl-1-hydroxypropyl-TPP + lipoamide <-> S-(2-Methylpropanoyl)-dihydrolipoamide + Thiamine diphosphate  (cytosol)
   Genes: DH43_RS13375 and DH43_RS13380

6. 2-methylpropanoyl-coa[c]:enzyme N6-(dihydrolipoyl)lysine, EC 2.3.1.168
   dihydrolipoamide + isobutyryl-CoA(4-) <-> S-(2-Methylpropanoyl)-dihydrolipoamide + Coenzyme A  (cytosol)
   Genes: DH43_RS13370

7. 3 methyl 2 oxopentanoate decarboxylase, EC 1.2.4.4
   3-methyl-2-oxopentanoate + proton + Thiamine diphosphate -> 2-Methyl-1-hydroxybutyl-TPP + Carbon dioxide  (cytosol)
   Genes: DH43_RS13375 and DH43_RS13380

8. 4-methyl-2-oxopentanoate decarboxylase, EC 1.2.4.4
   4-methyl-2-oxopentanoate + proton + Thiamine diphosphate -> 3-Methyl-1-hydroxybutyl-TPP + Carbon dioxide  (cytosol)
   Genes: DH43_RS13375 and DH43_RS13380

9. LPAMMBT, EC 1.2.4.4
   3-Methyl-1-hydroxybutyl-TPP + lipoamide <-> S-(3-Methylbutanoyl)-dihydrolipoamide + Thiamine diphosphate  (cytosol)
   Genes: DH43_RS13380 and DH43_RS13375

10. (S)-2-Aceto-2-hydroxybutanoate pyruvate-lyase (carboxylating), EC 2.2.1.6
   2-Oxobutanoate + Hydroxy ethyl Thiamin diphosphate <-> (S)-2-Aceto-2-hydroxybutanoate + Thiamine diphosphate  (cytosol)
   Genes: 931455.3.2464_6.peg or 931455.3.2465_7.peg

11. (S)-2-Aceto-2-hydroxybutanoate isomerase, EC 1.1.1.86, 5.4.99.3
   (S)-2-Aceto-2-hydroxybutanoate <-> (R)-3-Hydroxy-3-methyl-2-oxopentanoate  (cytosol)
   Genes: DH43_RS16345

12. (R)-2,3-Dihydroxy-3-methylpentanoate:NADP+ oxidoreductase, EC 1.1.1.86
   (R)-2,3-Dihydroxy-3-methylpentanoate + Nicotinamide adenine dinucleotide phosphate <-> (R)-3-Hydroxy-3-methyl-2-oxopentanoate + proton + Nicotinamide adenine dinucleotide phosphate - reduced  (cytosol)
   Genes: DH43_RS16345

13. ketol-acid reductoisomerase (2-Acetolactate), EC 1.1.1.86
   (S)-2-Aceto-2-hydroxybutanoate + proton + Nicotinamide adenine dinucleotide phosphate - reduced <-> (R)-2,3-Dihydroxy-3-methylpentanoate + Nicotinamide adenine dinucleotide phosphate  (cytosol)
   Genes: 931455.3.2466.peg

14. Dihydroxy-acid dehydratase (2,3-dihydroxy-3-methylpentanoate), EC 4.2.1.9
   (R)-2,3-Dihydroxy-3-methylpentanoate -> 3-methyl-2-oxopentanoate + Water  (cytosol)
   Genes: 931455.3.2463.peg

15. Isoleucine Transaminase, EC 2.6.1.42
   2-Oxoglutarate + L-isoleucine <-> 3-methyl-2-oxopentanoate + L-glutamate  (cytosol)
   Genes: 931455.3.1030_18.peg

16. Leucine Transaminase, EC 2.6.1.42, 2.6.1.6, 2.6.1.67
   2-Oxoglutarate + L-leucine <-> 4-methyl-2-oxopentanoate + L-glutamate  (cytosol)
   Genes: 931455.3.1030_18.peg

17. Valine Transaminase, EC 2.6.1.42, 2.6.1.6
   2-Oxoglutarate + L-valine <-> 3-methyl-2-oxobutanoate + L-glutamate  (cytosol)
   Genes: 931455.3.1030_18.peg

18. 3-methyl-2-oxobutanoate synthase, EC 2.3.3.13, 4.1.3.12
   3-Carboxy-3-hydroxy-4-methylpentanoate + Coenzyme A + proton <-> 3-methyl-2-oxobutanoate + Acetyl-CoA + Water  (cytosol)
   Genes: 931455.3.2467.peg

19. pyruvatethiamin diphosphate acetaldehydetransferase, EC 2.2.1.6
   proton + Pyruvate + Thiamine diphosphate -> Carbon dioxide + Hydroxy ethyl Thiamin diphosphate  (cytosol)
   Genes: DH43_RS07625 or (DH43_RS16340 and DH43_RS16335) or DH43_RS04445 or (DH43_RS11295 and DH43_RS11290)

20. 2-Acetolactate pyruvate-lyase (carboxylating), EC 2.2.1.6
   (S)-2-Acetolactate + Thiamine diphosphate <-> Hydroxy ethyl Thiamin diphosphate + Pyruvate  (cytosol)
   Genes: 931455.3.2464_6.peg or 931455.3.2465_7.peg

21. Lipoamide synthase, EC 1.2.4.1
   S-Acetyldihydrolipoamide + Thiamine diphosphate -> Hydroxy ethyl Thiamin diphosphate + lipoamide  (cytosol)
   Genes: DH43_RS11295 and DH43_RS11290

22. (S)-2-methylbutanoyl-CoA:oxygen 2,3-oxidoreductase, EC 1.3.8.1
   2 2-methylbutanoyl-CoA(4-) + O2 -> 2 2-methylcrotonoyl-CoA(4-) + 2 Water  (cytosol)
   Genes: DH43_RS04810 or DH43_RS07565

23. dihydroxy-acid dehydratase (2,3-dihydroxy-3-methylbutanoate), EC 4.2.1.9
   (R)-2,3-Dihydroxy-3-methylbutanoate -> 3-methyl-2-oxobutanoate + Water  (cytosol)
   Genes: 931455.3.2463.peg

24. 3 hydroxyisobutyrate dehydrogenase, EC 1.1.1.31
   3-hydroxy-2-methylpropanoate + Nicotinamide adenine dinucleotide -> 2-methyl-3-oxopropanoate + proton + Nicotinamide adenine dinucleotide - reduced  (cytosol)
   Genes: DH43_RS05110 or DH43_RS07830

25. (2R,3S)-3-methylmalate:NAD+ oxidoreductase
   D-erythro-3-Methylmalate + Nicotinamide adenine dinucleotide -> 2-Oxobutanoate + Carbon dioxide + Nicotinamide adenine dinucleotide - reduced  (cytosol)
   Genes: 931455.3.2468.peg

26. 3-isopropylmalate dehydrogenase (EC 1.1.1.85)
   3-Carboxy-2-hydroxy-4-methylpentanoate + Nicotinamide adenine dinucleotide <-> 3-Carboxy-4-methyl-2-oxopentanoate + proton + Nicotinamide adenine dinucleotide - reduced  (cytosol)
   Genes: 931455.3.2468.peg

27. 2-Oxo-4-methyl-3-carboxypentanoate decarboxylation, EC 1.1.1.85
   3-Carboxy-4-methyl-2-oxopentanoate + proton -> 4-methyl-2-oxopentanoate + Carbon dioxide  (cytosol)

28. 3-isopropylmalate dehydratase, EC 4.2.1.33
   3-Carboxy-2-hydroxy-4-methylpentanoate <-> 2-Isopropylmaleate + Water  (cytosol)
   Genes: 931455.3.2469_15.peg or 931455.3.2470_16.peg

29. 2-isopropylmalate hydratase, EC 4.2.1.33
   2-Isopropylmaleate + Water <-> 3-Carboxy-3-hydroxy-4-methylpentanoate  (cytosol)
   Genes: 931455.3.2469_15.peg or 931455.3.2470_16.peg

30. ketol-acid reductoisomerase (2,3-dihydroxy-3-methylbutanoate), EC 1.1.1.86
   (R)-2,3-Dihydroxy-3-methylbutanoate + Nicotinamide adenine dinucleotide phosphate <-> (S)-2-Acetolactate + proton + Nicotinamide adenine dinucleotide phosphate - reduced  (cytosol)
   Genes: 931455.3.2466.peg

31. (S)-2-Acetolactate isomerase, EC 5.4.99.3, 1.1.1.86
   (S)-2-Acetolactate <-> 2-Oxo-3-hydroxyisovalerate  (cytosol)
   Genes: 931455.3.2466.peg

32. ketol-acid reductoisomerase (2,3-dihydroxy-3-methylbutanoate), EC 1.1.1.86
   (R)-2,3-Dihydroxy-3-methylbutanoate + Nicotinamide adenine dinucleotide phosphate <-> 2-Oxo-3-hydroxyisovalerate + proton + Nicotinamide adenine dinucleotide phosphate - reduced  (cytosol)
   Genes: 931455.3.2466.peg

33. 2-Methylacetyl-CoA thiolase, EC 2.3.1.16
   2-methylacetoacetyl-CoA(4-) + Coenzyme A -> Acetyl-CoA + Propanoyl-CoA  (cytosol)
   Genes: DH43_RS07825 or DH43_RS08430 or DH43_RS09225

Subsystem: Valine, leucine, and isoleucine metabolism